Butanoate metabolism - Clavibacter michiganensis subsp. insidiosus
KEGG pathway cmh00650
Organism: Clavibacter michiganensis subsp. insidiosus (Prokaryotes > Bacteria > Actinomycetota > Clavibacter)
The steps and any description are KEGG's general ones. This genome's genes are matched to them by orthology.
Class: Metabolism > Carbohydrate metabolism

GABA (gamma-Aminobutyrate) shunt (module M00027, partly present):
1. L-Glutamate => 4-Aminobutanoate. Reaction R00261. No gene is listed for this step.
2. 4-Aminobutanoate <=> Succinate semialdehyde. 4-Aminobutanoate + 2-Oxoglutarate <=> Succinate semialdehyde + L-Glutamate (R01648, EC 2.6.1.19). Catalysed by 4-aminobutyrate aminotransferase / (S)-3-amino-2-methylpropionate transaminase / 5-aminovalerate transaminase: VO01_10065.
3. Succinate semialdehyde => Succinate. Succinate semialdehyde + NAD+ + H2O <=> Succinate + NADH + H+ (R00713, EC 1.2.1.16). Catalysed by succinate-semialdehyde dehydrogenase / glutarate-semialdehyde dehydrogenase: VO01_00710, VO01_11600. Alternatively: Succinate semialdehyde + NADP+ + H2O <=> Succinate + NADPH + H+ (R00714, EC 1.2.1.16, 1.2.1.79). Catalysed by succinate-semialdehyde dehydrogenase / glutarate-semialdehyde dehydrogenase: VO01_00710, VO01_11600.

Further reactions:
- Succinate <=> Fumarate. Quinone + Succinate <=> Hydroquinone + Fumarate (R02164, EC 1.3.5.1). Catalysed by succinate dehydrogenase flavoprotein subunit: VO01_03705; succinate dehydrogenase iron-sulfur subunit: VO01_03700; succinate dehydrogenase cytochrome b subunit: VO01_03715; succinate dehydrogenase membrane anchor subunit: VO01_03710.
- Pyruvate => (S)-2-Acetolactate. (S)-2-Acetolactate + CO2 <=> 2 Pyruvate (R00226, EC 2.2.1.6). Catalysed by acetolactate synthase I/II/III large subunit: VO01_04335; acetolactate synthase I/III small subunit: VO01_04340.
- Diacetyl => (S)-Acetoin. Diacetyl + NADH + H+ <=> (S)-Acetoin + NAD+ (R09078, EC 1.1.1.304). Catalysed by meso-butanediol dehydrogenase / (S,S)-butanediol dehydrogenase / diacetyl reductase: VO01_00270.
- (S)-Acetoin <=> (S,S)-Butane-2,3-diol. (S,S)-Butane-2,3-diol + NAD+ <=> (S)-Acetoin + NADH + H+ (R03707, EC 1.1.1.76). Catalysed by meso-butanediol dehydrogenase / (S,S)-butanediol dehydrogenase / diacetyl reductase: VO01_00270.
- (S)-3-Hydroxybutanoyl-CoA <=> Acetoacetyl-CoA. (S)-3-Hydroxybutanoyl-CoA + NAD+ <=> Acetoacetyl-CoA + NADH + H+ (R01975, EC 1.1.1.35). Catalysed by 3-hydroxyacyl-CoA dehydrogenase: VO01_00845.
- (S)-3-Hydroxybutanoyl-CoA <=> Acetoacetyl-CoA. (S)-3-Hydroxybutanoyl-CoA + NADP+ <=> Acetoacetyl-CoA + NADPH + H+ (R01976, EC 1.1.1.157). Catalysed by 3-hydroxybutyryl-CoA dehydrogenase: VO01_00845, VO01_12475.
- meso-2,3-Butanediol <=> (R)-Acetoin. meso-2,3-Butanediol + NAD+ <=> (R)-Acetoin + NADH + H+ (R10505, EC 1.1.1.-). Catalysed by meso-butanediol dehydrogenase / (S,S)-butanediol dehydrogenase / diacetyl reductase: VO01_00270.
